Path2Models BMID000000140583: Pyrimidine metabolism
Organism: Burkholderia mallei (strain SAVP1)
63 reactions and 72 genes.
The model assigns no subsystems; reactions are grouped by the KEGG pathway of their KEGG reaction, so a group may be only a fragment of its pathway. Arrows are two-way because the pipeline did not curate directions.

reaction | equation | compartment | EC | gene rule | PMID
ATP:UMP phosphotransferase | UDP + ADP <=> ATP + UMP(2-) | intracellular | 2.7.4.14, 2.7.4.22, 2.7.4.25, 2.7.4.4 | BMASAVP1_A2054 or BMASAVP1_A2573 or MetaCyc_GHFL_2054_MONOMER or MetaCyc_GHFL_2573_MONOMER | -
UMP:diphosphate phospho-alpha-D-ribosyltransferase | uracil + 5-phosphoribosyl diphosphate <=> diphosphate(3-) + UMP(2-) | intracellular | 2.4.2.9 | BMASAVP1_A0918 or BMASAVP1_A1077 or MetaCyc_GHFL_919_MONOMER or MetaCyc_GHFL_1078_MONOMER | -
Orotidine-5'-phosphate:diphosphate phospho-alpha-D-ribosyl-transferase | orotate + 5-phosphoribosyl diphosphate <=> diphosphate(3-) + orotidine 5'-phosphate(3-) | intracellular | 2.4.2.10 | BMASAVP1_A3125 or BMASAVP1_A3531 or MetaCyc_GHFL_3124_MONOMER or MetaCyc_GHFL_3530_MONOMER | -
orotidine-5'-phosphate carboxy-lyase (UMP-forming) | H(+) + orotidine 5'-phosphate(3-) <=> CO(2) + UMP(2-) | intracellular | 4.1.1.23 | BMASAVP1_A0401 or MetaCyc_GHFL_402_MONOMER | -
N-Carbamoyl-beta-alanine amidohydrolase | 2 H(+) + H2O + N-carbamoyl-beta-alaninate <=> CO(2) + beta-alanine zwitterion + NH4(+) | intracellular | 3.5.1.6 | BMASAVP1_0097 | -
3-Ureidoisobutyrate amidohydrolase | 2 H(+) + 3-ureido-isobutyrate + H2O <=> CO(2) + NH4(+) + 3-aminoisobutyric acid | intracellular | 3.5.1.6 | BMASAVP1_0097 | -
CTP aminohydrolase | H(+) + H2O + CTP(3-) <=> UTP (3-) + NH4(+) | intracellular | 3.5.4.13 | BMASAVP1_A2299 | -
UTP:ammonia ligase (ADP-forming) | 2 H(+) + CTP(3-) + ADP + phosphate <=> UTP (3-) + NH4(+) + ATP | intracellular | 6.3.4.2 | BMASAVP1_A2195 | -
Cytidine aminohydrolase | H(+) + H2O + cytidine <=> NH4(+) + uridine | intracellular | 3.5.4.5 | BMASAVP1_1279 or MetaCyc_GHFL_2013_MONOMER or MetaCyc_GHFL_4809_MONOMER | -
dCTP aminohydrolase | H(+) + H2O + dCTP(3-) <=> NH4(+) + dUTP(3-) | intracellular | 3.5.4.13, 3.5.4.14 | BMASAVP1_A2299 or MetaCyc_GHFL_2299_MONOMER | -
2'-Deoxyuridine 5'-triphosphate:oxydized-thioredoxin 2'-oxidoreductase | thioredoxin disulfide + H2O + dUTP(3-) <=> UTP (3-) + thioredoxin | intracellular | 1.17.4.2 | BMASAVP1_A2383 | -
2'-Deoxyuridine 5'-diphosphate:oxidized-thioredoxin 2'-oxidoreductase | thioredoxin + UDP <=> thioredoxin disulfide + H2O + dUDP | intracellular | 1.17.4.1 | BMASAVP1_1051 or BMASAVP1_A0430 or BMASAVP1_A0431 or MetaCyc_GHFL_431_MONOMER or MetaCyc_GHFL_432_MONOMER | -
ATP:dUDP phosphotransferase | H(+) + ATP + dUDP <=> dUTP(3-) + ADP | intracellular | 2.7.4.6 | BMASAVP1_A1838 or MetaCyc_GHFL_1839_MONOMER | -
dUTP nucleotidohydrolase | H2O + dUTP(3-) <=> H(+) + diphosphate(3-) + dUMP | intracellular | 3.6.1.19, 3.6.1.23 | BMASAVP1_A2661 or BMASAVP1_A0812 or MetaCyc_GHFL_2660_MONOMER | -
ATP:dUMP phosphotransferase | dUDP + ADP <=> dUMP + ATP | intracellular | 2.7.4.14, 2.7.4.22, 2.7.4.25, 2.7.4.4, 2.7.4.9, 2.7.4.- | BMASAVP1_A1916 | -
5,10-Methylenetetrahydrofolate:dUMP C-methyltransferase | (6R)-5,10-methylenetetrahydrofolate + dUMP <=> dTMP + dihydrofolate(2-) | intracellular | 2.1.1.45 | BMASAVP1_A2523 or MetaCyc_GHFL_2523_MONOMER | -
ATP:dTMP phosphotransferase | dTDP + ADP <=> dTMP + ATP | intracellular | 2.7.4.12, 2.7.4.9 | BMASAVP1_A1916 or MetaCyc_GHFL_1917_MONOMER | -
Thymidylate 5'-phosphohydrolase | H2O + dTMP <=> thymidine + phosphate | intracellular | 3.1.3.35, 3.1.3.5 | BMASAVP1_A1847 | -
thymidine:phosphate deoxy-alpha-D-ribosyltransferase | thymidine + phosphate <=> thymine + 2-deoxy-alpha-D-ribose 1-phosphate(2-) | intracellular | 2.4.2.2, 2.4.2.4 | BMASAVP1_1276 or MetaCyc_GHFL_4807_MONOMER | -
deoxyuridine:orthophosphate 2-deoxy-D-ribosyltransferase | 2'-deoxyuridine + phosphate <=> uracil + 2-deoxy-alpha-D-ribose 1-phosphate(2-) | intracellular | 2.4.2.1, 2.4.2.2, 2.4.2.23, 2.4.2.4 | BMASAVP1_1276 | -
uracil,FMNH2:oxygen oxidoreductase (uracil hydroxylating, ring-opening) | H(+) + (Z)-3-ureidoacrylate peracid + flavin mononucleotide <=> uracil + FMNH2 + dioxygen | intracellular | 1.14.99.46 | - | -
Cytosine aminohydrolase | H(+) + H2O + cytosine <=> NH4(+) + uracil | intracellular | 3.5.4.1 | - | -
Deoxycytidine aminohydrolase | H(+) + H2O + 2'-deoxycytidine <=> NH4(+) + 2'-deoxyuridine | intracellular | 3.5.4.14, 3.5.4.5 | BMASAVP1_1279 | -
R09983 | H(+) + H2O + (Z)-3-aminoacrylate <=> NH4(+) + 3-oxopropanoate | intracellular | 3.5.1.- | - | -
3-hydroxypropionate:NADP+ oxidoreductase | H(+) + 3-oxopropanoate + NADPH <=> NADP(+) + 3-hydroxypropanoate | intracellular | 1.1.1.-, 1.1.1.298 | BMASAVP1_A0832 or BMASAVP1_0325 or MetaCyc_GHFL_833_MONOMER | -
NADPH:oxidized-thioredoxin oxidoreductase | H(+) + thioredoxin disulfide + NADPH <=> thioredoxin + NADP(+) | intracellular | 1.6.4.5, 1.8.1.9 | BMASAVP1_A0789 or MetaCyc_GHFL_790_MONOMER | -
2'-Deoxyuridine 5'-triphosphate:oxydized-thioredoxin 2'-oxidoreductase | thioredoxin + CTP(3-) <=> thioredoxin disulfide + H2O + dCTP(3-) | intracellular | 1.17.4.2 | BMASAVP1_A2383 | -
ATP:dCDP phosphotransferase | H(+) + ATP + dCDP <=> dCTP(3-) + ADP | intracellular | 2.7.4.6 | BMASAVP1_A1838 or MetaCyc_GHFL_1839_MONOMER | -
Deoxycytidine triphosphate:DNA deoxynucleotidyltransferase (DNA-directed) | diphosphate(3-) + DNA <=> dCTP(3-) + DNA | intracellular | 2.7.7.7 | BMASAVP1_1500 or BMASAVP1_A0368 or BMASAVP1_A1044 or BMASAVP1_A1272 or BMASAVP1_A1851 or BMASAVP1_A1915 or BMASAVP1_A2338 or BMASAVP1_A2636 or BMASAVP1_A2849 | -
deoxythymidine triphosphate:DNA deoxynucleotidyltransferase (DNA-directed) | diphosphate(3-) + DNA <=> dTTP(3-) + DNA | intracellular | 2.7.7.7 | BMASAVP1_1500 or BMASAVP1_A0368 or BMASAVP1_A1044 or BMASAVP1_A1272 or BMASAVP1_A1851 or BMASAVP1_A1915 or BMASAVP1_A2338 or BMASAVP1_A2636 or BMASAVP1_A2849 | -
ATP:dTDP phosphotransferase | H(+) + dTDP + ATP <=> dTTP(3-) + ADP | intracellular | 2.7.4.6 | BMASAVP1_A1838 or MetaCyc_GHFL_1839_MONOMER | -
2'-Deoxycytidine diphosphate:oxidized-thioredoxin 2'-oxidoreductase | thioredoxin + CDP <=> thioredoxin disulfide + H2O + dCDP | intracellular | 1.17.4.1 | BMASAVP1_1051 or BMASAVP1_A0430 or BMASAVP1_A0431 | -
ATP:dCMP phosphotransferase | dCDP + ADP <=> dCMP(2-) + ATP | intracellular | 2.7.4.14, 2.7.4.25, 2.7.4.- | BMASAVP1_A2573 or MetaCyc_GHFL_2573_MONOMER | -
2'-Deoxycytidine 5'-monophosphate phosphohydrolase | H2O + dCMP(2-) <=> 2'-deoxycytidine + phosphate | intracellular | 3.1.3.-, 3.1.3.5 | BMASAVP1_A1847 | -
dCDP nucleotidohydrolase | H2O + dCDP <=> H(+) + dCMP(2-) + phosphate | intracellular | 3.6.1.12, 3.6.1.15, 3.6.1.19, 3.6.1.6, 3.6.1.9 | BMASAVP1_A2573 | -
dCMP aminohydrolase | H(+) + H2O + dCMP(2-) <=> NH4(+) + dUMP | intracellular | 3.5.4.12, 3.5.4.14 | MetaCyc_GHFL_2013_MONOMER | -
Uridine:phosphate alpha-D-ribosyltransferase | uridine + phosphate <=> uracil + alpha-D-ribose 1-phosphate(2-) | intracellular | 2.4.2.2, 2.4.2.3 | - | -
ATP:thymidine 5'-phosphotransferase | H(+) + dTMP + ADP <=> ATP + thymidine | intracellular | 2.7.1.21 | - | -
UTP:RNA uridylyltransferase | diphosphate(3-) + A 3'-phosphopolynucleotide <=> UTP (3-) + A 3'-phosphopolynucleotide | intracellular | 2.7.7.48, 2.7.7.52, 2.7.7.6 | BMASAVP1_A0816 or BMASAVP1_A3143 or BMASAVP1_A3177 or BMASAVP1_A3178 | -
polyribonucleotide:phosphate uridylyltransferase | UDP + A 3'-phosphopolynucleotide <=> A 3'-phosphopolynucleotide + phosphate | intracellular | 2.7.7.8 | BMASAVP1_A1125 | -
CTP:RNA cytidylyltransferase (DNA-directed) | A 3'-phosphopolynucleotide + CTP(3-) <=> diphosphate(3-) + A 3'-phosphopolynucleotide | intracellular | 2.7.7.48, 2.7.7.6 | BMASAVP1_A0816 or BMASAVP1_A3143 or BMASAVP1_A3177 or BMASAVP1_A3178 | -
polyribonucleotide:phosphate cytidylyltransferase | CDP + A 3'-phosphopolynucleotide <=> A 3'-phosphopolynucleotide + phosphate | intracellular | 2.7.7.8 | BMASAVP1_A1125 | -
Uridine triphosphate pyrophosphohydrolase | H(+) + diphosphate(3-) + UMP(2-) <=> UTP (3-) + H2O | intracellular | 3.1.3.31, 3.1.4.1, 3.6.1.19, 3.6.1.23, 3.6.1.8, 3.6.1.9 | BMASAVP1_A0812 | -
ATP:UDP phosphotransferase | H(+) + UDP + ATP <=> UTP (3-) + ADP | intracellular | 2.7.4.6 | BMASAVP1_A1838 | -
UTP:L-glutamine amido-ligase (ADP-forming) | 2 H(+) + CTP(3-) + ADP + L-glutamate + phosphate <=> UTP (3-) + H2O + ATP + L-glutamine zwitterion | intracellular | 6.3.4.2 | BMASAVP1_A2195 or MetaCyc_GHFL_2195_MONOMER | -
hydrogen-carbonate:L-glutamine amido-ligase (ADP-forming, carbamate-phosphorylating) | H2O + 2 ATP + L-glutamine zwitterion + bicarbonate <=> 2 H(+) + carbamoyl phosphate(2-) + 2 ADP + L-glutamate + phosphate | intracellular | 6.3.5.5 | BMASAVP1_A1281 or BMASAVP1_A1283 or MetaCyc_GHFL_1282_MONOMER or MetaCyc_GHFL_1284_MONOMER | -
carbamoyl-phosphate:L-aspartate carbamoyltransferase | H(+) + N-carbamoyl-L-aspartate(2-) + phosphate <=> carbamoyl phosphate(2-) + L-aspartate(1-) | intracellular | 2.1.3.2 | BMASAVP1_A0919 or MetaCyc_GHFL_920_MONOMER | -
Uridine 5'-monophosphate phosphohydrolase | H2O + UMP(2-) <=> uridine + phosphate | intracellular | 3.1.3.1, 3.1.3.2, 3.1.3.25, 3.1.3.31, 3.1.3.5, 3.1.4.16 | BMASAVP1_A1847 | -
ATP:uridine 5'-phosphotransferase | H(+) + ADP + UMP(2-) <=> uridine + ATP | intracellular | 2.7.1.48 | - | -
GTP:uridine 5'-phosphotransferase | H(+) + uridine + GTP <=> H(+) + GDP(2-) + UMP(2-) | intracellular | 2.7.1.48 | - | -
GTP:cytidine 5'-phosphotransferase | H(+) + cytidine + GTP <=> H(+) + GDP(2-) + CMP | intracellular | 2.7.1.-, 2.7.1.48 | - | -
(S)-dihydroorotate:fumarate oxidoreductase | orotate + succinate(2-) <=> (S)-dihydroorotate + fumarate(2-) | intracellular | 1.3.98.1 | BMASAVP1_A1736 or MetaCyc_GHFL_1737_MONOMER | -
(S)-dihydroorotate amidohydrolase | H2O + (S)-dihydroorotate <=> H(+) + N-carbamoyl-L-aspartate(2-) | intracellular | 3.5.2.3 | BMASAVP1_A0338 or BMASAVP1_A0920 or MetaCyc_GHFL_339_MONOMER or MetaCyc_GHFL_921_MONOMER | -
(S)-dihydroorotate:quinone oxidoreductase | orotate + a quinol <=> a quinone + (S)-dihydroorotate | intracellular | 1.3.5.2 | BMASAVP1_A1736 | -
(S)-dihydroorotate:NAD+ oxidoreductase | H(+) + NADH(2-) + orotate <=> (S)-dihydroorotate + NAD(+) | intracellular | 1.3.1.14, 1.3.3.2, 1.3.99.11 | BMASAVP1_A1736 | -
R09981 | H2O + (Z)-3-ureidoacrylate + NAD(+) <=> NADH(2-) + (Z)-3-ureidoacrylate peracid | intracellular | - | - | -
(Z)-3-ureidoacrylate-peracid amidohydrolase | H2O + (Z)-3-ureidoacrylate peracid <=> H(+) + (Z)-3-aminoperacrylic acid + carbamate | intracellular | 3.5.1.-, 3.5.1.110 | - | -
ATP:CDP phosphotransferase | H(+) + CDP + ATP <=> CTP(3-) + ADP | intracellular | 2.7.4.3, 2.7.4.6 | BMASAVP1_A1838 or MetaCyc_GHFL_1839_MONOMER | -
ATP:CMP phosphotransferase | CDP + ADP <=> ATP + CMP | intracellular | 2.7.4.14, 2.7.4.25, 2.7.4.3 | BMASAVP1_A2573 or MetaCyc_GHFL_2573_MONOMER | -
Cytidine-5'-monophosphate phosphohydrolase | H2O + CMP <=> cytidine + phosphate | intracellular | 3.1.3.1, 3.1.3.2, 3.1.3.5 | BMASAVP1_A1847 | -
ATP:cytidine 5'-phosphotransferase | H(+) + CMP + ADP <=> ATP + cytidine | intracellular | 2.7.1.-, 2.7.1.48, 2.7.1.76 | - | -
2',3'-Cyclic UMP 3'-nucleotidohydrolase | H2O + 2',3'-cyclic UMP <=> H(+) + 3'-UMP | intracellular | 3.1.4.16 | BMASAVP1_A0233 | -
2',3'-Cyclic CMP 3'-nucleotidohydrolase | H2O + 2',3'-cyclic CMP <=> H(+) + 3'-CMP | intracellular | 3.1.4.16 | BMASAVP1_A0233 | -